# De Novo Triacylglycerol Biosynthesis TG(22:0/18:4(6Z,9Z,12Z,15Z)/20:2(11Z,14Z)) (SMP0036169, PW037071)

Organism: Homo sapiens
Category: Metabolic

## Summary
A triglyceride (TG, triacylglycerol, TAG, or triacylglyceride) is an ester derived from glycerol and three fatty acids. Triglycerides are the main constituents of body fat in humans and other animals, as well as vegetable fat. They are also present in the blood to enable the bidirectional transference of adipose fat and blood glucose from the liver, and are a major component of human skin oils. (Wikipedia) De novo biosynthesis of triglycerides is also known as the phosphatidic acid pathway, and it is mainly associated with the liver and adipose tissue. All membrane-localized enzymes are coloured dark green in the image. First, dihydroxyacetone phosphate (or glycerone phosphate) from glycolysis is used by the cytosolic enzyme glycerol-3-phosphate dehydrogenase [NAD(+)] to synthesize sn-glycerol 3-phosphate. Second, the mitochondrial outer membrane enzyme glycerol-3-phosphate acyltransferase esterifies an acyl-group to the sn-1 position of sn-glycerol 3-phosphate to form 1-acyl-sn-glycerol 3-phosphate (lysophosphatidic acid or LPA). The next three steps are localized to the endoplasmic reticulum membrane. The enzyme 1-acyl-sn-glycerol-3-phosphate acyltransferase converts LPA into phosphatidic acid (1,2-diacyl-sn-glycerol 3-phosphate) by esterifying an acyl-group to the sn-2 position of the glycerol backbone. Next, magnesium-dependent phosphatidate phosphatase catalyzes the conversion of phosphatidic acid into diacylglycerol. Last, the enzyme diacylglycerol O-acyltransferase synthesizes triacylglycerol from diacylglycerol and a fatty acyl-CoA.

## Steps
1. NADH + Dihydroxyacetone phosphate + Hydrogen Ion => NAD + Glycerol 3-phosphate; catalysed by Glycerol-3-phosphate dehydrogenase [NAD(+)], cytoplasmic (GPD1)
2. Docosanoyl-CoA + Glycerol 3-phosphate => Coenzyme A + LPA(22:0/0:0); catalysed by Glycerol-3-phosphate acyltransferase 1, mitochondrial (GPAM)
3. LPA(22:0/0:0) + Stearidonoyl-CoA => Coenzyme A + PA(22:0/18:4(6Z,9Z,12Z,15Z)); catalysed by 1-acyl-sn-glycerol-3-phosphate acyltransferase alpha (AGPAT1)
4. PA(22:0/18:4(6Z,9Z,12Z,15Z)) + Water => DG(22:0/18:4(6Z,9Z,12Z,15Z)/0:0) + Phosphate; catalysed by Phosphatidate phosphatase LPIN1 (LPIN1)
5. DG(22:0/18:4(6Z,9Z,12Z,15Z)/0:0) + Eicosadienoyl-CoA => Coenzyme A + TG(22:0/18:4(6Z,9Z,12Z,15Z)/20:2(11Z,14Z)); catalysed by Diacylglycerol O-acyltransferase 1 (DGAT1)

## Linked pathways
Glycolysis via Dihydroxyacetone phosphate

## Proteins
Glycerol-3-phosphate acyltransferase 1, mitochondrial (GPAM, Q9HCL2); Glycerol-3-phosphate dehydrogenase [NAD(+)], cytoplasmic (GPD1, P21695); 1-acyl-sn-glycerol-3-phosphate acyltransferase alpha (AGPAT1, Q99943); Diacylglycerol O-acyltransferase 1 (DGAT1, O75907); Phosphatidate phosphatase LPIN1 (LPIN1, Q14693)

## Metabolites
Coenzyme A; DG(22:0/18:4(6Z,9Z,12Z,15Z)/0:0); Dihydroxyacetone phosphate; Docosanoyl-CoA; Eicosadienoyl-CoA; Glycerol 3-phosphate; Hydrogen Ion; LPA(22:0/0:0); NAD; NADH; PA(22:0/18:4(6Z,9Z,12Z,15Z)); Phosphate; Stearidonoyl-CoA; TG(22:0/18:4(6Z,9Z,12Z,15Z)/20:2(11Z,14Z)); Water

## References
PMID 18238778, PMID 21873652, PMID 16214399, PMID 8944226, PMID 24549054, PMID 7772607, PMID 14702039, PMID 17974005